A KEGG organism pathway
Organism: Francisella tularensis subsp. holarctica PHIT-FT049 (Prokaryotes > Bacteria > other Gammaproteobacteria > Francisella) (part 1 of 4)
The steps and any description are KEGG's general ones. This genome's genes are matched to them by orthology.

[Reaction sequence 1]
1. Acetyl-[acyl-carrier protein] + Malonyl-[acyl-carrier protein] <=> Acetoacetyl-[acp]. Acetyl-[acyl-carrier protein] + Malonyl-[acyl-carrier protein] <=> Acetoacetyl-[acp] + CO2 + Acyl-carrier protein (R04355, EC 2.3.1.179). Catalysed by 3-oxoacyl-[acyl-carrier-protein] synthase II: X557_05895.
2. Acetoacetyl-[acp] <=> (3R)-3-Hydroxybutanoyl-[acyl-carrier protein]. (3R)-3-Hydroxybutanoyl-[acyl-carrier protein] + NADP+ <=> Acetoacetyl-[acp] + NADPH + H+ (R04533, EC 1.1.1.100). Catalysed by 3-oxoacyl-[acyl-carrier protein] reductase: fabG (X557_05905), X557_06490.
3. (3R)-3-Hydroxybutanoyl-[acyl-carrier protein] <=> But-2-enoyl-[acyl-carrier protein]. (3R)-3-Hydroxybutanoyl-[acyl-carrier protein] <=> But-2-enoyl-[acyl-carrier protein] + H2O (R04428, EC 4.2.1.59). Catalysed by 3-hydroxyacyl-[acyl-carrier-protein] dehydratase: X557_02885.
4. But-2-enoyl-[acyl-carrier protein] <=> Butyryl-[acp]. Butyryl-[acp] + NAD+ <=> But-2-enoyl-[acyl-carrier protein] + NADH + H+ (R04429, EC 1.3.1.9). Catalysed by enoyl-[acyl-carrier protein] reductase I: X557_07470. Alternatively: Butyryl-[acp] + NADP+ <=> But-2-enoyl-[acyl-carrier protein] + NADPH + H+ (R04430, EC 1.3.1.10). Catalysed by enoyl-[acyl-carrier protein] reductase I: X557_07470.
5. Butyryl-[acp] + Malonyl-[acyl-carrier protein] <=> 3-Oxohexanoyl-[acp]. Butyryl-[acp] + Malonyl-[acyl-carrier protein] <=> 3-Oxohexanoyl-[acp] + CO2 + Acyl-carrier protein (R04952, EC 2.3.1.179). Catalysed by 3-oxoacyl-[acyl-carrier-protein] synthase II: X557_05895.
6. 3-Oxohexanoyl-[acp] <=> (3R)-3-Hydroxyhexanoyl-[acyl-carrier protein]. (3R)-3-Hydroxyhexanoyl-[acyl-carrier protein] + NADP+ <=> 3-Oxohexanoyl-[acp] + NADPH + H+ (R04953, EC 1.1.1.100). Catalysed by 3-oxoacyl-[acyl-carrier protein] reductase: fabG, X557_06490.
7. (3R)-3-Hydroxyhexanoyl-[acyl-carrier protein] <=> trans-Hex-2-enoyl-[acp]. (3R)-3-Hydroxyhexanoyl-[acyl-carrier protein] <=> trans-Hex-2-enoyl-[acp] + H2O (R04954, EC 4.2.1.59). Catalysed by 3-hydroxyacyl-[acyl-carrier-protein] dehydratase: X557_02885.
8. trans-Hex-2-enoyl-[acp] <=> Hexanoyl-[acp]. Hexanoyl-[acp] + NAD+ <=> trans-Hex-2-enoyl-[acp] + NADH + H+ (R04955, EC 1.3.1.9). Catalysed by enoyl-[acyl-carrier protein] reductase I: X557_07470. Alternatively: Hexanoyl-[acp] + NADP+ <=> trans-Hex-2-enoyl-[acp] + NADPH + H+ (R04956, EC 1.3.1.10). Catalysed by enoyl-[acyl-carrier protein] reductase I: X557_07470.
9. Hexanoyl-[acp] + Malonyl-[acyl-carrier protein] <=> 3-Oxooctanoyl-[acp]. Hexanoyl-[acp] + Malonyl-[acyl-carrier protein] <=> 3-Oxooctanoyl-[acp] + CO2 + Acyl-carrier protein (R04957, EC 2.3.1.179). Catalysed by 3-oxoacyl-[acyl-carrier-protein] synthase II: X557_05895.
10. 3-Oxooctanoyl-[acp] <=> (3R)-3-Hydroxyoctanoyl-[acyl-carrier protein]. (3R)-3-Hydroxyoctanoyl-[acyl-carrier protein] + NADP+ <=> 3-Oxooctanoyl-[acp] + NADPH + H+ (R04536, EC 1.1.1.100). Catalysed by 3-oxoacyl-[acyl-carrier protein] reductase: fabG, X557_06490.
11. (3R)-3-Hydroxyoctanoyl-[acyl-carrier protein] <=> trans-Oct-2-enoyl-[acp]. (3R)-3-Hydroxyoctanoyl-[acyl-carrier protein] <=> trans-Oct-2-enoyl-[acp] + H2O (R04537, EC 4.2.1.59). Catalysed by 3-hydroxyacyl-[acyl-carrier-protein] dehydratase: X557_02885.
12. trans-Oct-2-enoyl-[acp] <=> Octanoyl-[acp]. Octanoyl-[acp] + NAD+ <=> trans-Oct-2-enoyl-[acp] + NADH + H+ (R04958, EC 1.3.1.9). Catalysed by enoyl-[acyl-carrier protein] reductase I: X557_07470. Alternatively: Octanoyl-[acp] + NADP+ <=> trans-Oct-2-enoyl-[acp] + NADPH + H+ (R04959, EC 1.3.1.10). Catalysed by enoyl-[acyl-carrier protein] reductase I: X557_07470.
13. Octanoyl-[acp] + Malonyl-[acyl-carrier protein] <=> 3-Oxodecanoyl-[acp]. Octanoyl-[acp] + Malonyl-[acyl-carrier protein] <=> 3-Oxodecanoyl-[acp] + CO2 + Acyl-carrier protein (R04960, EC 2.3.1.179). Catalysed by 3-oxoacyl-[acyl-carrier-protein] synthase II: X557_05895.
14. 3-Oxodecanoyl-[acp] <=> (3R)-3-Hydroxydecanoyl-[acyl-carrier protein]. (3R)-3-Hydroxydecanoyl-[acyl-carrier protein] + NADP+ <=> 3-Oxodecanoyl-[acp] + NADPH (R04534, EC 1.1.1.100). Catalysed by 3-oxoacyl-[acyl-carrier protein] reductase: fabG, X557_06490.
15. (3R)-3-Hydroxydecanoyl-[acyl-carrier protein] <=> trans-Dec-2-enoyl-[acp]. (3R)-3-Hydroxydecanoyl-[acyl-carrier protein] <=> trans-Dec-2-enoyl-[acp] + H2O (R04535, EC 4.2.1.59). Catalysed by 3-hydroxyacyl-[acyl-carrier-protein] dehydratase: X557_02885.
16. trans-Dec-2-enoyl-[acp] <=> Decanoyl-[acp]. Decanoyl-[acp] + NAD+ <=> trans-Dec-2-enoyl-[acp] + NADH + H+ (R04961, EC 1.3.1.9). Catalysed by enoyl-[acyl-carrier protein] reductase I: X557_07470. Alternatively: Decanoyl-[acp] + NADP+ <=> trans-Dec-2-enoyl-[acp] + NADPH + H+ (R04962, EC 1.3.1.10). Catalysed by enoyl-[acyl-carrier protein] reductase I: X557_07470.
17. Decanoyl-[acp] + Malonyl-[acyl-carrier protein] <=> 3-Oxododecanoyl-[acp]. Decanoyl-[acp] + Malonyl-[acyl-carrier protein] <=> 3-Oxododecanoyl-[acp] + CO2 + Acyl-carrier protein (R04963, EC 2.3.1.179). Catalysed by 3-oxoacyl-[acyl-carrier-protein] synthase II: X557_05895.
18. 3-Oxododecanoyl-[acp] <=> (3R)-3-Hydroxydodecanoyl-[acyl-carrier protein]. (3R)-3-Hydroxydodecanoyl-[acyl-carrier protein] + NADP+ <=> 3-Oxododecanoyl-[acp] + NADPH + H+ (R04964, EC 1.1.1.100). Catalysed by 3-oxoacyl-[acyl-carrier protein] reductase: fabG, X557_06490.
19. (3R)-3-Hydroxydodecanoyl-[acyl-carrier protein] <=> trans-Dodec-2-enoyl-[acp]. (3R)-3-Hydroxydodecanoyl-[acyl-carrier protein] <=> trans-Dodec-2-enoyl-[acp] + H2O (R04965, EC 4.2.1.59). Catalysed by 3-hydroxyacyl-[acyl-carrier-protein] dehydratase: X557_02885.
20. trans-Dodec-2-enoyl-[acp] <=> Dodecanoyl-[acyl-carrier protein]. Dodecanoyl-[acyl-carrier protein] + NAD+ <=> trans-Dodec-2-enoyl-[acp] + NADH + H+ (R04724, EC 1.3.1.9). Catalysed by enoyl-[acyl-carrier protein] reductase I: X557_07470. Alternatively: Dodecanoyl-[acyl-carrier protein] + NADP+ <=> trans-Dodec-2-enoyl-[acp] + NADPH + H+ (R04725, EC 1.3.1.10). Catalysed by enoyl-[acyl-carrier protein] reductase I: X557_07470.
21. Dodecanoyl-[acyl-carrier protein] + Malonyl-[acyl-carrier protein] <=> 3-Oxotetradecanoyl-[acp]. Dodecanoyl-[acyl-carrier protein] + Malonyl-[acyl-carrier protein] <=> 3-Oxotetradecanoyl-[acp] + CO2 + Acyl-carrier protein (R04726, EC 2.3.1.179). Catalysed by 3-oxoacyl-[acyl-carrier-protein] synthase II: X557_05895.
22. 3-Oxotetradecanoyl-[acp] <=> (3R)-3-Hydroxytetradecanoyl-[acyl-carrier protein]. (3R)-3-Hydroxytetradecanoyl-[acyl-carrier protein] + NADP+ <=> 3-Oxotetradecanoyl-[acp] + NADPH + H+ (R04566, EC 1.1.1.100). Catalysed by 3-oxoacyl-[acyl-carrier protein] reductase: fabG, X557_06490.
23. (3R)-3-Hydroxytetradecanoyl-[acyl-carrier protein] <=> trans-Tetradec-2-enoyl-[acp]. (3R)-3-Hydroxytetradecanoyl-[acyl-carrier protein] <=> trans-Tetradec-2-enoyl-[acp] + H2O (R04568, EC 4.2.1.59). Catalysed by 3-hydroxyacyl-[acyl-carrier-protein] dehydratase: X557_02885.
24. trans-Tetradec-2-enoyl-[acp] <=> Tetradecanoyl-[acp]. Tetradecanoyl-[acp] + NAD+ <=> trans-Tetradec-2-enoyl-[acp] + NADH + H+ (R04966, EC 1.3.1.9). Catalysed by enoyl-[acyl-carrier protein] reductase I: X557_07470. Alternatively: Tetradecanoyl-[acp] + NADP+ <=> trans-Tetradec-2-enoyl-[acp] + NADPH + H+ (R04967, EC 1.3.1.10). Catalysed by enoyl-[acyl-carrier protein] reductase I: X557_07470.
25. Tetradecanoyl-[acp] + Malonyl-[acyl-carrier protein] <=> 3-Oxohexadecanoyl-[acp]. Tetradecanoyl-[acp] + Malonyl-[acyl-carrier protein] <=> 3-Oxohexadecanoyl-[acp] + CO2 + Acyl-carrier protein (R04968, EC 2.3.1.179). Catalysed by 3-oxoacyl-[acyl-carrier-protein] synthase II: X557_05895.
26. 3-Oxohexadecanoyl-[acp] <=> (3R)-3-Hydroxypalmitoyl-[acyl-carrier protein]. (3R)-3-Hydroxypalmitoyl-[acyl-carrier protein] + NADP+ <=> 3-Oxohexadecanoyl-[acp] + NADPH + H+ (R04543, EC 1.1.1.100). Catalysed by 3-oxoacyl-[acyl-carrier protein] reductase: fabG, X557_06490.
27. (3R)-3-Hydroxypalmitoyl-[acyl-carrier protein] <=> trans-Hexadec-2-enoyl-[acp]. (3R)-3-Hydroxypalmitoyl-[acyl-carrier protein] <=> trans-Hexadec-2-enoyl-[acp] + H2O (R04544, EC 4.2.1.59). Catalysed by 3-hydroxyacyl-[acyl-carrier-protein] dehydratase: X557_02885.
28. trans-Hexadec-2-enoyl-[acp] <=> Hexadecanoyl-[acp]. Hexadecanoyl-[acp] + NAD+ <=> trans-Hexadec-2-enoyl-[acp] + NADH + H+ (R04969, EC 1.3.1.9). Catalysed by enoyl-[acyl-carrier protein] reductase I: X557_07470. Alternatively: Hexadecanoyl-[acp] + NADP+ <=> trans-Hexadec-2-enoyl-[acp] + NADPH + H+ (R04970, EC 1.3.1.10). Catalysed by enoyl-[acyl-carrier protein] reductase I: X557_07470.

[Reaction sequence 2]
1. 5-Phospho-alpha-D-ribose 1-diphosphate + L-Glutamine <=> 5-Phosphoribosylamine. 5-Phosphoribosylamine + Diphosphate + L-Glutamate <=> L-Glutamine + 5-Phospho-alpha-D-ribose 1-diphosphate + H2O (R01072, EC 2.4.2.14). Catalysed by amidophosphoribosyltransferase: X557_09570.
2. 5-Phosphoribosylamine <=> 5'-Phosphoribosylglycinamide. ATP + 5-Phosphoribosylamine + Glycine <=> ADP + Orthophosphate + 5'-Phosphoribosylglycinamide (R04144, EC 6.3.4.13). Catalysed by fusion protein PurCD: X557_02105.
3. 5'-Phosphoribosylglycinamide <=> 5'-Phosphoribosyl-N-formylglycinamide. 10-Formyltetrahydrofolate + 5'-Phosphoribosylglycinamide <=> Tetrahydrofolate + 5'-Phosphoribosyl-N-formylglycinamide (R04325, EC 2.1.2.2). Catalysed by phosphoribosylglycinamide formyltransferase 1: purN (X557_02110). Alternatively: Formate + ATP + 5'-Phosphoribosylglycinamide <=> ADP + Orthophosphate + 5'-Phosphoribosyl-N-formylglycinamide (R06974, EC 6.3.1.21). Catalysed by phosphoribosylglycinamide formyltransferase 2: purT (X557_00470).
4. 5'-Phosphoribosyl-N-formylglycinamide <=> 2-(Formamido)-N1-(5'-phosphoribosyl)acetamidine. ATP + 5'-Phosphoribosyl-N-formylglycinamide + L-Glutamine + H2O <=> ADP + Orthophosphate + 2-(Formamido)-N1-(5'-phosphoribosyl)acetamidine + L-Glutamate (R04463, EC 6.3.5.3). Catalysed by phosphoribosylformylglycinamidine synthase: X557_09565.
5. 2-(Formamido)-N1-(5'-phosphoribosyl)acetamidine <=> Aminoimidazole ribotide. ATP + 2-(Formamido)-N1-(5'-phosphoribosyl)acetamidine <=> ADP + Orthophosphate + Aminoimidazole ribotide (R04208, EC 6.3.3.1). Catalysed by phosphoribosylformylglycinamidine cyclo-ligase: X557_02100.
6. Aminoimidazole ribotide <=> 5-Carboxyamino-1-(5-phospho-D-ribosyl)imidazole. ATP + Aminoimidazole ribotide + HCO3- <=> ADP + Orthophosphate + 5-Carboxyamino-1-(5-phospho-D-ribosyl)imidazole (R07404, EC 6.3.4.18). Catalysed by 5-(carboxyamino)imidazole ribonucleotide synthase: X557_02120.
7. 5-Carboxyamino-1-(5-phospho-D-ribosyl)imidazole <=> 1-(5-Phospho-D-ribosyl)-5-amino-4-imidazolecarboxylate (R07405, EC 5.4.99.18). Catalysed by 5-(carboxyamino)imidazole ribonucleotide mutase: X557_02115.
8. 1-(5-Phospho-D-ribosyl)-5-amino-4-imidazolecarboxylate <=> 1-(5'-Phosphoribosyl)-5-amino-4-(N-succinocarboxamide)-imidazole. ATP + 1-(5-Phospho-D-ribosyl)-5-amino-4-imidazolecarboxylate + L-Aspartate <=> ADP + Orthophosphate + 1-(5'-Phosphoribosyl)-5-amino-4-(N-succinocarboxamide)-imidazole (R04591, EC 6.3.2.6). Catalysed by fusion protein PurCD: X557_02105.
9. 1-(5'-Phosphoribosyl)-5-amino-4-(N-succinocarboxamide)-imidazole <=> 1-(5'-Phosphoribosyl)-5-amino-4-imidazolecarboxamide. 1-(5'-Phosphoribosyl)-5-amino-4-(N-succinocarboxamide)-imidazole <=> Fumarate + 1-(5'-Phosphoribosyl)-5-amino-4-imidazolecarboxamide (R04559, EC 4.3.2.2). Catalysed by adenylosuccinate lyase: X557_09525.
10. 1-(5'-Phosphoribosyl)-5-amino-4-imidazolecarboxamide <=> 1-(5'-Phosphoribosyl)-5-formamido-4-imidazolecarboxamide. 10-Formyltetrahydrofolate + 1-(5'-Phosphoribosyl)-5-amino-4-imidazolecarboxamide <=> Tetrahydrofolate + 1-(5'-Phosphoribosyl)-5-formamido-4-imidazolecarboxamide (R04560, EC 2.1.2.3). Catalysed by phosphoribosylaminoimidazolecarboxamide formyltransferase / IMP cyclohydrolase: purH (X557_09865).
11. 1-(5'-Phosphoribosyl)-5-formamido-4-imidazolecarboxamide <=> IMP. IMP + H2O <=> 1-(5'-Phosphoribosyl)-5-formamido-4-imidazolecarboxamide (R01127, EC 3.5.4.10). Catalysed by phosphoribosylaminoimidazolecarboxamide formyltransferase / IMP cyclohydrolase: purH.

[Reaction sequence 3]
1. Acetyl-CoA + Oxaloacetate <=> Citrate. Citrate + CoA <=> Acetyl-CoA + H2O + Oxaloacetate (R00351, EC 2.3.3.1). Catalysed by citrate synthase: gltA (X557_09225).
2. Citrate <=> Isocitrate. Citrate <=> cis-Aconitate + H2O (R01325, EC 4.2.1.3). Catalysed by aconitate hydratase: X557_09140. Then: Isocitrate <=> cis-Aconitate + H2O (R01900, EC 4.2.1.3). Catalysed by aconitate hydratase: X557_09140. Alternatively: Citrate <=> Isocitrate (R01324, EC 4.2.1.3). Catalysed by aconitate hydratase: X557_09140.
3. Isocitrate <=> 2-Oxoglutarate. Isocitrate + NADP+ <=> Oxalosuccinate + NADPH + H+ (R01899, EC 1.1.1.42). Catalysed by isocitrate dehydrogenase: X557_03125. Then: Oxalosuccinate <=> 2-Oxoglutarate + CO2 (R00268, EC 1.1.1.42). Catalysed by isocitrate dehydrogenase: X557_03125. Alternatively: Isocitrate + NADP+ <=> 2-Oxoglutarate + CO2 + NADPH + H+ (R00267, EC 1.1.1.42). Catalysed by isocitrate dehydrogenase: X557_03125.
4. 2-Oxoglutarate + Enzyme N6-(lipoyl)lysine => [Dihydrolipoyllysine-residue succinyltransferase] S-succinyldihydrolipoyllysine. 2-Oxoglutarate + Thiamin diphosphate <=> 3-Carboxy-1-hydroxypropyl-ThPP + CO2 (R00621, EC 1.2.4.2). Catalysed by 2-oxoglutarate dehydrogenase E1 component: X557_09200. Then: 3-Carboxy-1-hydroxypropyl-ThPP + Enzyme N6-(lipoyl)lysine <=> [Dihydrolipoyllysine-residue succinyltransferase] S-succinyldihydrolipoyllysine + Thiamin diphosphate (R03316, EC 1.2.4.2). Catalysed by 2-oxoglutarate dehydrogenase E1 component: X557_09200. Alternatively: 2-Oxoglutarate + Enzyme N6-(lipoyl)lysine <=> [Dihydrolipoyllysine-residue succinyltransferase] S-succinyldihydrolipoyllysine + CO2 (R01700, EC 1.2.4.2). Catalysed by 2-oxoglutarate dehydrogenase E1 component: X557_09200.
5. [Dihydrolipoyllysine-residue succinyltransferase] S-succinyldihydrolipoyllysine => Succinyl-CoA + Enzyme N6-(dihydrolipoyl)lysine. Succinyl-CoA + Enzyme N6-(dihydrolipoyl)lysine <=> CoA + [Dihydrolipoyllysine-residue succinyltransferase] S-succinyldihydrolipoyllysine (R02570, EC 2.3.1.61). Catalysed by 2-oxoglutarate dehydrogenase E2 component (dihydrolipoamide succinyltransferase): X557_09195.
6. Enzyme N6-(dihydrolipoyl)lysine <=> Enzyme N6-(lipoyl)lysine. Enzyme N6-(dihydrolipoyl)lysine + NAD+ <=> Enzyme N6-(lipoyl)lysine + NADH + H+ (R07618, EC 1.8.1.4). Catalysed by dihydrolipoyl dehydrogenase: X557_01675.
7. Succinyl-CoA <=> Succinate. ATP + Succinate + CoA <=> ADP + Orthophosphate + Succinyl-CoA (R00405, EC 6.2.1.5). Catalysed by succinyl-CoA synthetase alpha subunit: X557_08015; succinyl-CoA synthetase beta subunit: sucC (X557_08010).
8. Succinate <=> Fumarate. Quinone + Succinate <=> Hydroquinone + Fumarate (R02164, EC 1.3.5.1). Catalysed by succinate dehydrogenase flavoprotein subunit: sdhA (X557_09210); succinate dehydrogenase iron-sulfur subunit: sdhB (X557_09205); succinate dehydrogenase cytochrome b subunit: X557_09220; succinate dehydrogenase membrane anchor subunit: X557_09215.
9. Fumarate <=> (S)-Malate. (S)-Malate <=> Fumarate + H2O (R01082, EC 4.2.1.2). Catalysed by fumarate hydratase, class I: X557_02810; fumarate hydratase, class II: fumC (X557_01150).
10. (S)-Malate <=> Oxaloacetate. (S)-Malate + NAD+ <=> Oxaloacetate + NADH + H+ (R00342, EC 1.1.1.37). Catalysed by malate dehydrogenase: X557_05150.

[Reaction sequence 4]
1. Malonyl-[acyl-carrier protein] <=> Malonyl-[acp] methyl ester. S-Adenosyl-L-methionine + Malonyl-[acyl-carrier protein] <=> S-Adenosyl-L-homocysteine + Malonyl-[acp] methyl ester (R09543, EC 2.1.1.197). Catalysed by malonyl-CoA O-methyltransferase: X557_02180, X557_06615.
2. Malonyl-[acp] methyl ester <=> 3-Ketoglutaryl-[acp] methyl ester. Malonyl-[acp] methyl ester + Malonyl-[acyl-carrier protein] <=> 3-Ketoglutaryl-[acp] methyl ester + CO2 + Acyl-carrier protein (R10115, EC 2.3.1.179). Catalysed by 3-oxoacyl-[acyl-carrier-protein] synthase II: X557_05895.
3. 3-Ketoglutaryl-[acp] methyl ester <=> 3-Hydroxyglutaryl-[acp] methyl ester. 3-Ketoglutaryl-[acp] methyl ester + NADPH + H+ <=> 3-Hydroxyglutaryl-[acp] methyl ester + NADP+ (R10116, EC 1.1.1.100). Catalysed by 3-oxoacyl-[acyl-carrier protein] reductase: fabG, X557_06490.
4. 3-Hydroxyglutaryl-[acp] methyl ester <=> Enoylglutaryl-[acp] methyl ester. 3-Hydroxyglutaryl-[acp] methyl ester <=> Enoylglutaryl-[acp] methyl ester + H2O (R10117, EC 4.2.1.59). Catalysed by 3-hydroxyacyl-[acyl-carrier-protein] dehydratase: X557_02885.
5. Enoylglutaryl-[acp] methyl ester <=> Glutaryl-[acp] methyl ester. Enoylglutaryl-[acp] methyl ester + NADPH + H+ <=> Glutaryl-[acp] methyl ester + NADP+ (R10118, EC 1.3.1.10). Catalysed by enoyl-[acyl-carrier protein] reductase I: X557_07470.
6. Glutaryl-[acp] methyl ester <=> 3-Ketopimeloyl-[acp] methyl ester. Glutaryl-[acp] methyl ester + Malonyl-[acyl-carrier protein] <=> 3-Ketopimeloyl-[acp] methyl ester + CO2 + Acyl-carrier protein (R10119, EC 2.3.1.179). Catalysed by 3-oxoacyl-[acyl-carrier-protein] synthase II: X557_05895.
7. 3-Ketopimeloyl-[acp] methyl ester <=> 3-Hydroxypimeloyl-[acp] methyl ester. 3-Ketopimeloyl-[acp] methyl ester + NADPH + H+ <=> 3-Hydroxypimeloyl-[acp] methyl ester + NADP+ (R10120, EC 1.1.1.100). Catalysed by 3-oxoacyl-[acyl-carrier protein] reductase: fabG, X557_06490.
8. 3-Hydroxypimeloyl-[acp] methyl ester <=> Enoylpimeloyl-[acp] methyl ester. 3-Hydroxypimeloyl-[acp] methyl ester <=> Enoylpimeloyl-[acp] methyl ester + H2O (R10121, EC 4.2.1.59). Catalysed by 3-hydroxyacyl-[acyl-carrier-protein] dehydratase: X557_02885.
9. Enoylpimeloyl-[acp] methyl ester <=> Pimeloyl-[acyl-carrier protein] methyl ester. Enoylpimeloyl-[acp] methyl ester + NADPH + H+ <=> Pimeloyl-[acyl-carrier protein] methyl ester + NADP+ (R10122, EC 1.3.1.10). Catalysed by enoyl-[acyl-carrier protein] reductase I: X557_07470.
10. Pimeloyl-[acyl-carrier protein] methyl ester <=> Pimeloyl-[acyl-carrier protein]. Pimeloyl-[acyl-carrier protein] methyl ester + H2O <=> Pimeloyl-[acyl-carrier protein] + Methanol (R09725, EC 3.1.1.85). Catalysed by pimeloyl-[acyl-carrier protein] methyl ester esterase: X557_06585.

[Reaction sequence 5]
1. ADP <=> dADP. dADP + Thioredoxin disulfide + H2O <=> Thioredoxin + ADP (R02017, EC 1.17.4.1). Catalysed by ribonucleoside-diphosphate reductase alpha chain: X557_05145; ribonucleoside-diphosphate reductase beta chain: X557_05135.
2. dADP <=> dATP. ATP + dADP <=> ADP + dATP (R01137, EC 2.7.4.6). Catalysed by nucleoside-diphosphate kinase: X557_06795.
3. New starting compound: GDP <=> dGDP. dGDP + Thioredoxin disulfide + H2O <=> GDP + Thioredoxin (R02019, EC 1.17.4.1). Catalysed by ribonucleoside-diphosphate reductase alpha chain: X557_05145; ribonucleoside-diphosphate reductase beta chain: X557_05135.
4. dGDP <=> dGTP. ATP + dGDP <=> ADP + dGTP (R01857, EC 2.7.4.6). Catalysed by nucleoside-diphosphate kinase: X557_06795.
5. New starting compound: CDP <=> dCDP. dCDP + Thioredoxin disulfide + H2O <=> Thioredoxin + CDP (R02024, EC 1.17.4.1). Catalysed by ribonucleoside-diphosphate reductase alpha chain: X557_05145; ribonucleoside-diphosphate reductase beta chain: X557_05135.
6. dCDP <=> dCTP. ATP + dCDP <=> ADP + dCTP (R02326, EC 2.7.4.6). Catalysed by nucleoside-diphosphate kinase: X557_06795.
7. New starting compound: UDP <=> dUDP. dUDP + Thioredoxin disulfide + H2O <=> Thioredoxin + UDP (R02018, EC 1.17.4.1). Catalysed by ribonucleoside-diphosphate reductase alpha chain: X557_05145; ribonucleoside-diphosphate reductase beta chain: X557_05135.
8. dUDP <=> dUTP. ATP + dUDP <=> ADP + dUTP (R02331, EC 2.7.4.6). Catalysed by nucleoside-diphosphate kinase: X557_06795.

[Reaction sequence 6]
1. Oxaloacetate <=> Phosphoenolpyruvate. ATP + Oxaloacetate <=> ADP + Phosphoenolpyruvate + CO2 (R00341, EC 4.1.1.49). Catalysed by phosphoenolpyruvate carboxykinase (ATP): X557_08315.
2. Phosphoenolpyruvate <=> 2-Phospho-D-glycerate. 2-Phospho-D-glycerate <=> Phosphoenolpyruvate + H2O (R00658, EC 4.2.1.11). Catalysed by enolase 1/2/3: eno (X557_07865).
3. 2-Phospho-D-glycerate <=> 3-Phospho-D-glycerate (R01518, EC 5.4.2.12). Catalysed by 2,3-bisphosphoglycerate-independent phosphoglycerate mutase: X557_07695.
4. 3-Phospho-D-glycerate <=> 3-Phospho-D-glyceroyl phosphate. ATP + 3-Phospho-D-glycerate <=> ADP + 3-Phospho-D-glyceroyl phosphate (R01512, EC 2.7.2.3). Catalysed by phosphoglycerate kinase: X557_05945.
5. 3-Phospho-D-glyceroyl phosphate <=> D-Glyceraldehyde 3-phosphate. D-Glyceraldehyde 3-phosphate + Orthophosphate + NAD+ <=> 3-Phospho-D-glyceroyl phosphate + NADH + H+ (R01061, EC 1.2.1.12). Catalysed by glyceraldehyde 3-phosphate dehydrogenase (phosphorylating): X557_05940.
6. D-Glyceraldehyde 3-phosphate <=> Glycerone phosphate (R01015, EC 5.3.1.1). Catalysed by triosephosphate isomerase (TIM): X557_09180.
7. Glycerone phosphate + D-Glyceraldehyde 3-phosphate <=> D-Fructose 1,6-bisphosphate. D-Fructose 1,6-bisphosphate <=> Glycerone phosphate + D-Glyceraldehyde 3-phosphate (R01068, EC 4.1.2.13). Catalysed by fructose-bisphosphate aldolase, class II: X557_05955.
8. D-Fructose 1,6-bisphosphate <=> D-Fructose 6-phosphate. D-Fructose 1,6-bisphosphate + H2O <=> D-Fructose 6-phosphate + Orthophosphate (R00762, EC 3.1.3.11). Catalysed by fructose-1,6-bisphosphatase II: glpX (X557_08745).

[Reaction sequence 7]
1. D-Fructose 6-phosphate <=> D-Glucosamine 6-phosphate. L-Glutamine + D-Fructose 6-phosphate <=> L-Glutamate + D-Glucosamine 6-phosphate (R00768, EC 2.6.1.16). Catalysed by glutamine---fructose-6-phosphate transaminase (isomerizing): X557_02450, X557_04555.
2. D-Glucosamine 6-phosphate <=> alpha-D-Glucosamine 1-phosphate. alpha-D-Glucosamine 1-phosphate <=> D-Glucosamine 6-phosphate (R02060, EC 5.4.2.10). Catalysed by phosphoglucosamine mutase: glmM (X557_09185).
3. alpha-D-Glucosamine 1-phosphate <=> N-Acetyl-alpha-D-glucosamine 1-phosphate. Acetyl-CoA + alpha-D-Glucosamine 1-phosphate <=> CoA + N-Acetyl-alpha-D-glucosamine 1-phosphate (R05332, EC 2.3.1.157). Catalysed by bifunctional UDP-N-acetylglucosamine pyrophosphorylase / glucosamine-1-phosphate N-acetyltransferase: glmU (X557_02445).
4. N-Acetyl-alpha-D-glucosamine 1-phosphate <=> UDP-N-acetyl-alpha-D-glucosamine. UTP + N-Acetyl-alpha-D-glucosamine 1-phosphate <=> Diphosphate + UDP-N-acetyl-alpha-D-glucosamine (R00416, EC 2.7.7.23). Catalysed by bifunctional UDP-N-acetylglucosamine pyrophosphorylase / glucosamine-1-phosphate N-acetyltransferase: glmU.
5. UDP-N-acetyl-alpha-D-glucosamine <=> UDP-N-acetyl-3-(1-carboxyvinyl)-D-glucosamine. Phosphoenolpyruvate + UDP-N-acetyl-alpha-D-glucosamine <=> UDP-N-acetyl-3-(1-carboxyvinyl)-D-glucosamine + Orthophosphate (R00660, EC 2.5.1.7). Catalysed by UDP-N-acetylglucosamine 1-carboxyvinyltransferase: X557_02195.
6. UDP-N-acetyl-3-(1-carboxyvinyl)-D-glucosamine <=> UDP-N-acetylmuramate. UDP-N-acetylmuramate + NAD+ <=> UDP-N-acetyl-3-(1-carboxyvinyl)-D-glucosamine + NADH + H+ (R03191, EC 1.3.1.98). Catalysed by UDP-N-acetylmuramate dehydrogenase: murB (X557_02190). Alternatively: UDP-N-acetylmuramate + NADP+ <=> UDP-N-acetyl-3-(1-carboxyvinyl)-D-glucosamine + NADPH + H+ (R03192, EC 1.3.1.98). Catalysed by UDP-N-acetylmuramate dehydrogenase: murB.

[Reaction sequence 8]
1. Chorismate <=> Anthranilate. Chorismate + Ammonia <=> Anthranilate + Pyruvate + H2O (R00985, EC 4.1.3.27). Catalysed by anthranilate synthase component I: X557_10060; anthranilate synthase component II: X557_06560, X557_10055. Alternatively: Chorismate + L-Glutamine <=> Anthranilate + Pyruvate + L-Glutamate (R00986, EC 4.1.3.27). Catalysed by anthranilate synthase component I: X557_10060; anthranilate synthase component II: X557_06560, X557_10055.
2. Anthranilate <=> N-(5-Phospho-D-ribosyl)anthranilate. N-(5-Phospho-D-ribosyl)anthranilate + Diphosphate <=> Anthranilate + 5-Phospho-alpha-D-ribose 1-diphosphate (R01073, EC 2.4.2.18). Catalysed by anthranilate phosphoribosyltransferase: X557_10050.
3. N-(5-Phospho-D-ribosyl)anthranilate <=> 1-(2-Carboxyphenylamino)-1-deoxy-D-ribulose 5-phosphate (R03509, EC 5.3.1.24). Catalysed by indole-3-glycerol phosphate synthase / phosphoribosylanthranilate isomerase: X557_10020.
4. 1-(2-Carboxyphenylamino)-1-deoxy-D-ribulose 5-phosphate <=> Indoleglycerol phosphate. 1-(2-Carboxyphenylamino)-1-deoxy-D-ribulose 5-phosphate <=> Indoleglycerol phosphate + CO2 + H2O (R03508, EC 4.1.1.48). Catalysed by indole-3-glycerol phosphate synthase / phosphoribosylanthranilate isomerase: X557_10020.
5. Indoleglycerol phosphate <=> L-Tryptophan. L-Serine + Indoleglycerol phosphate <=> L-Tryptophan + D-Glyceraldehyde 3-phosphate + H2O (R02722, EC 4.2.1.20). Catalysed by tryptophan synthase alpha chain: X557_00495; tryptophan synthase beta chain: X557_00500.

[Reaction sequence 9]
1. UDP <=> dUDP. Reaction R02018 (X557_05145, X557_05135), as in step 7 of reaction sequence 5.
2. dUDP <=> dUTP. Reaction R02331 (X557_06795), as in step 8 of reaction sequence 5.
3. dUTP <=> dUMP. dUTP + H2O <=> dUMP + Diphosphate (R02100, EC 3.6.1.23). Catalysed by dUTP diphosphatase: X557_01220.
4. dUMP <=> dTMP. dUMP + 5,10-Methylenetetrahydrofolate <=> Dihydrofolate + dTMP (R02101, EC 2.1.1.45). Catalysed by thymidylate synthase: X557_03830.
5. dTMP <=> dTDP. ATP + dTMP <=> ADP + dTDP (R02094, EC 2.7.4.9). Catalysed by dTMP kinase: X557_08540.
6. dTDP <=> dTTP. ATP + dTDP <=> ADP + dTTP (R02093, EC 2.7.4.6). Catalysed by nucleoside-diphosphate kinase: X557_06795.

[Reaction sequence 10]
1. IMP <=> Xanthosine 5'-phosphate. IMP + NAD+ + H2O <=> Xanthosine 5'-phosphate + NADH + H+ (R01130, EC 1.1.1.205). Catalysed by IMP dehydrogenase: X557_07630.
2. Xanthosine 5'-phosphate <=> GMP. ATP + Xanthosine 5'-phosphate + Ammonia <=> AMP + Diphosphate + GMP (R01230, EC 6.3.5.2). Catalysed by GMP synthase (glutamine-hydrolysing): guaA (X557_05570). Alternatively: ATP + Xanthosine 5'-phosphate + L-Glutamine + H2O <=> AMP + Diphosphate + GMP + L-Glutamate (R01231, EC 6.3.5.2). Catalysed by GMP synthase (glutamine-hydrolysing): guaA.
3. GMP <=> GDP. ATP + GMP <=> ADP + GDP (R00332, EC 2.7.4.8). Catalysed by guanylate kinase: X557_07180.
4. GDP <=> GTP. ATP + GDP <=> ADP + GTP (R00330, EC 2.7.4.6). Catalysed by nucleoside-diphosphate kinase: X557_06795.

[Reaction sequence 11]
1. UMP <=> UDP. ATP + UMP <=> ADP + UDP (R00158, EC 2.7.4.22). Catalysed by uridylate kinase: pyrH (X557_01200).
2. UDP <=> UTP. ATP + UDP <=> ADP + UTP (R00156, EC 2.7.4.6). Catalysed by nucleoside-diphosphate kinase: X557_06795.
3. UTP <=> CTP. ATP + UTP + Ammonia <=> ADP + Orthophosphate + CTP (R00571, EC 6.3.4.2). Catalysed by CTP synthase: pyrG (X557_06800). Alternatively: ATP + UTP + L-Glutamine + H2O <=> ADP + Orthophosphate + CTP + L-Glutamate (R00573, EC 6.3.4.2). Catalysed by CTP synthase: pyrG.
4. CTP <=> CDP. ATP + CDP <=> ADP + CTP (R00570, EC 2.7.4.6). Catalysed by nucleoside-diphosphate kinase: X557_06795.

[Reaction sequence 12]
1. D-Fructose 6-phosphate + D-Glyceraldehyde 3-phosphate <=> D-Erythrose 4-phosphate + D-Xylulose 5-phosphate (R01067, EC 2.2.1.1). Catalysed by transketolase: X557_05935.
2. D-Erythrose 4-phosphate + D-Fructose 6-phosphate <=> Sedoheptulose 7-phosphate + D-Glyceraldehyde 3-phosphate. Sedoheptulose 7-phosphate + D-Glyceraldehyde 3-phosphate <=> D-Erythrose 4-phosphate + D-Fructose 6-phosphate (R08575, EC 2.2.1.2). Catalysed by transaldolase: X557_05740.
3. Sedoheptulose 7-phosphate + D-Glyceraldehyde 3-phosphate <=> D-Ribose 5-phosphate + D-Xylulose 5-phosphate (R01641, EC 2.2.1.1). Catalysed by transketolase: X557_05935.
4. D-Xylulose 5-phosphate <=> D-Ribulose 5-phosphate. D-Ribulose 5-phosphate <=> D-Xylulose 5-phosphate (R01529, EC 5.1.3.1). Catalysed by ribulose-phosphate 3-epimerase: X557_07425.
5. D-Ribulose 5-phosphate <=> D-Ribose 5-phosphate. D-Ribose 5-phosphate <=> D-Ribulose 5-phosphate (R01056, EC 5.3.1.6). Catalysed by ribose 5-phosphate isomerase A: X557_03955.

[Reaction sequence 13]
1. Pimeloyl-[acyl-carrier protein] <=> 8-Amino-7-oxononanoate. Pimeloyl-[acyl-carrier protein] + L-Alanine <=> 8-Amino-7-oxononanoate + Acyl-carrier protein + CO2 (R10124, EC 2.3.1.47). Catalysed by 8-amino-7-oxononanoate synthase: X557_06610.
2. New starting compound: Pimeloyl-CoA <=> 8-Amino-7-oxononanoate. Pimeloyl-CoA + L-Alanine <=> 8-Amino-7-oxononanoate + CoA + CO2 (R03210, EC 2.3.1.47). Catalysed by 8-amino-7-oxononanoate synthase: X557_06610.
3. 8-Amino-7-oxononanoate <=> 7,8-Diaminononanoate. S-Adenosyl-L-methionine + 8-Amino-7-oxononanoate <=> S-Adenosyl-4-methylthio-2-oxobutanoate + 7,8-Diaminononanoate (R03231, EC 2.6.1.62). Catalysed by adenosylmethionine---8-amino-7-oxononanoate aminotransferase: X557_06600.
4. 7,8-Diaminononanoate <=> Dethiobiotin. ATP + 7,8-Diaminononanoate + CO2 <=> ADP + Orthophosphate + Dethiobiotin (R03182, EC 6.3.3.3). Catalysed by dethiobiotin synthetase: X557_06620.
5. Dethiobiotin <=> Biotin. Dethiobiotin + Sulfur donor + 2 S-Adenosyl-L-methionine + 2 e- + 2 H+ <=> Biotin + 2 L-Methionine + 2 5'-Deoxyadenosine (R01078, EC 2.8.1.6). Catalysed by biotin synthase: X557_06605.

[Reaction sequence 14]
1. IMP <=> N6-(1,2-Dicarboxyethyl)-AMP. GTP + IMP + L-Aspartate <=> GDP + Orthophosphate + N6-(1,2-Dicarboxyethyl)-AMP (R01135, EC 6.3.4.4). Catalysed by adenylosuccinate synthase: X557_09870.
2. N6-(1,2-Dicarboxyethyl)-AMP <=> AMP. N6-(1,2-Dicarboxyethyl)-AMP <=> Fumarate + AMP (R01083, EC 4.3.2.2). Catalysed by adenylosuccinate lyase: X557_09525.
3. AMP <=> ADP. ATP + AMP <=> 2 ADP (R00127, EC 2.7.4.3). Catalysed by adenylate kinase: X557_04235.
4. ADP <=> ATP. ATP + NDP <=> ADP + Nucleoside triphosphate (R00331, EC 2.7.4.6). Catalysed by nucleoside-diphosphate kinase: X557_06795.

[Reaction sequence 15]
1. D-Ribulose 5-phosphate <=> D-Arabinose 5-phosphate. D-Arabinose 5-phosphate <=> D-Ribulose 5-phosphate (R01530, EC 5.3.1.13). Catalysed by arabinose-5-phosphate isomerase: X557_07430.
2. D-Arabinose 5-phosphate <=> 3-Deoxy-D-manno-octulosonate 8-phosphate. 3-Deoxy-D-manno-octulosonate 8-phosphate + Orthophosphate <=> Phosphoenolpyruvate + D-Arabinose 5-phosphate + H2O (R03254, EC 2.5.1.55). Catalysed by 2-dehydro-3-deoxyphosphooctonate aldolase (KDO 8-P synthase): X557_07910.

The pathway described above: Metabolic pathways - Francisella tularensis subsp. holarctica PHIT-FT049
KEGG pathway fto01100
Class: Pathway map
